Benzoxazinoid biosynthesis in Bacillus subtilis subsp. natto (strain BEST195)
Subsystem of Path2Models BMID000000142630, a genome-scale metabolic model of Bacillus subtilis subsp. natto (strain BEST195). It holds 1 reaction and 1 gene.
The model assigns no subsystems; reactions are grouped by the KEGG pathway of their KEGG reaction, so a group may be only a fragment of its pathway. Arrows are two-way because the pipeline did not curate directions.

1. (1S,2R)-1-C-(indol-3-yl)glycerol 3-phosphate D-glyceraldehyde-3-phosphate-lyase, EC 4.1.2.8, 4.2.1.20
   indole + D-glyceraldehyde 3-phosphate ⇌ (1S,2R)-1-C-(indol-3-yl)glycerol 3-phosphate(2-)  (intracellular)
   Genes: BSNT_03365